One subsystem of Gut microbiome atlas model msp_0050, a genome-scale metabolic model of Anaerobutyricum hallii (metagenomic species pangenome msp_0050): 7 reactions.
The model file names no subsystems; reactions are grouped by the subsystem or pathway that their identifiers have in BiGG, VMH, KEGG or MetaCyc, so a group may be only a fragment of its pathway.

1. Carbonic acid hydro-lyase, EC 4.2.1.1
   H+ + H2CO3 <-> H2O + CO2  (cytosol)

2. Ammonia:(acceptor) oxidoreductase, EC 1.7.1.10, 1.7.99.1
   NADH + 2 H+ + Hydroxylamine -> H2O + NAD + NH3  (cytosol)

3. Nitrile aminohydrolase, EC 3.5.5.1, 3.5.5.2, 3.5.5.5, 3.5.5.7
   2 H2O + R-CN <-> NH3 + Carboxylic acid  (cytosol)

4. ATP:carbamate phosphotransferase, EC 2.7.2.2
   ADP + Carbamoylphosphate -> ATP + H+ + Carbamate  (cytosol)

5. reduced ferredoxin:dinitrogen oxidoreductase (ATP-hydrolysing), EC 1.18.6.1
   16 H2O + 16 ATP + N2 + 8 Reducedferredoxin <-> 16 ADP + 16 Phosphate + 2 NH3 + 6 H+ + 8 Oxidizedferredoxin + H2  (cytosol)

6. ethylnitronate:oxygen 2-oxidoreductase (nitrite-forming), EC 1.13.12.16
   O2 + FMNH2 + Ethylnitronate -> H2O + FMN + Acetaldehyde + Nitrite  (cytosol)

7. Ammonia:ferredoxin oxidoreductase, EC 1.7.7.1
   8 H+ + Nitrite + 6 Reducedferredoxin -> 2 H2O + NH3 + 6 Oxidizedferredoxin  (cytosol)

Subsystem: Nitrogen metabolism